# Cardiolipin Biosynthesis CL(i-12:0/i-22:0/i-13:0/i-20:0) (SMP0054433, PW055341)

Organism: Homo sapiens
Category: Disease

## Reactions and transport
1. NADH + Dihydroxyacetone phosphate + Hydrogen Ion => NAD + Glycerol 3-phosphate; catalysed by Glycerol-3-phosphate dehydrogenase [NAD(+)], cytoplasmic (GPD1)
2. Isododecanoyl-CoA + Glycerol 3-phosphate => Coenzyme A + LPA(i-12:0/0:0); catalysed by Glycerol-3-phosphate acyltransferase 1, mitochondrial (GPAM)
3. LPA(i-12:0/0:0) + Isodocosanoyl-CoA => Coenzyme A + PA(i-12:0/i-22:0); catalysed by 1-acyl-sn-glycerol-3-phosphate acyltransferase epsilon (AGPAT5)
4. PA(i-12:0/i-22:0) + Cytidine triphosphate => CDP-DG(i-12:0/i-22:0) + Pyrophosphate; catalysed by Phosphatidate cytidylyltransferase 2 (CDS2); EC 2.7.7.41
5. CDP-DG(i-12:0/i-22:0) + Glycerol 3-phosphate => Cytidine monophosphate + PGP(i-12:0/i-22:0); catalysed by CDP-diacylglycerol--glycerol-3-phosphate 3-phosphatidyltransferase, mitochondrial (PGS1); EC 2.7.8.5
6. Water + PGP(i-12:0/i-22:0) => PG(i-12:0/i-22:0) + Phosphate; catalysed by Phosphatidylglycerophosphatase and protein-tyrosine phosphatase 1 (PTPMT1)
7. PG(i-12:0/i-22:0) + CDP-DG(i-13:0/i-20:0) => Cytidine monophosphate + CL(i-12:0/i-22:0/i-13:0/i-20:0); catalysed by Cardiolipin synthase (CRLS1)

## Linked pathways
Glycolysis via Dihydroxyacetone phosphate

## Proteins
Phosphatidate cytidylyltransferase 2 (CDS2, O95674); Cardiolipin synthase (CRLS1, Q9UJA2); CDP-diacylglycerol--glycerol-3-phosphate 3-phosphatidyltransferase, mitochondrial (PGS1, Q32NB8); Glycerol-3-phosphate acyltransferase 1, mitochondrial (GPAM, Q9HCL2); Glycerol-3-phosphate dehydrogenase [NAD(+)], cytoplasmic (GPD1, P21695); Phosphatidylglycerophosphatase and protein-tyrosine phosphatase 1 (PTPMT1, Q8WUK0); 1-acyl-sn-glycerol-3-phosphate acyltransferase epsilon (AGPAT5, Q9NUQ2)

## Metabolites
CDP-DG(i-12:0/i-22:0); CDP-DG(i-13:0/i-20:0); CL(i-12:0/i-22:0/i-13:0/i-20:0); Coenzyme A; Cytidine monophosphate; Cytidine triphosphate; Dihydroxyacetone phosphate; Glycerol 3-phosphate; Hydrogen Ion; Isodocosanoyl-CoA; Isododecanoyl-CoA; LPA(i-12:0/0:0); NAD; NADH; PA(i-12:0/i-22:0); PG(i-12:0/i-22:0); PGP(i-12:0/i-22:0); Phosphate; Pyrophosphate; Water

## Description
Cardiolipin (CL) is an important component of the inner mitochondrial membrane where it constitutes about 20% of the total lipid composition. It is essential for the optimal function of numerous enzymes that are involved in mitochondrial energy metabolism. (Wikipedia) Cardiolipin biosynthesis occurs mainly in the mitochondria, but there also exists an alternative synthesis route for CDP-diacylglycerol that takes place in the endoplasmic reticulum. This second route may supplement this pathway. All membrane-localized enzymes are coloured dark green in the image. First, dihydroxyacetone phosphate (or glycerone phosphate) from glycolysis is used by the cytosolic enzyme glycerol-3-phosphate dehydrogenase [NAD(+)] to synthesize sn-glycerol 3-phosphate. Second, the mitochondrial outer membrane enzyme glycerol-3-phosphate acyltransferase esterifies an acyl-group to the sn-1 position of sn-glycerol 3-phosphate to form 1-acyl-sn-glycerol 3-phosphate (lysophosphatidic acid or LPA). Third, the enzyme 1-acyl-sn-glycerol-3-phosphate acyltransferase converts LPA into phosphatidic acid (PA or 1,2-diacyl-sn-glycerol 3-phosphate) by esterifying an acyl-group to the sn-2 position of the glycerol backbone. PA is then transferred to the inner mitochondrial membrane to continue cardiolipin synthesis. Fourth, magnesium-dependent phosphatidate cytidylyltransferase catalyzes the conversion of PA into CDP-diacylglycerol. Fifth, CDP-diacylglycerol--glycerol-3-phosphate 3-phosphatidyltransferase synthesizes phosphatidylglycerophosphate (PGP). Sixth, phosphatidylglycerophosphatase and protein-tyrosine phosphatase dephosphorylates PGP to form phosphatidylglycerol (PG). Last, cardiolipin synthase catalyzes the synthesis of cardiolipin by transferring a phosphatidyl group from a second CDP-diacylglycerol to PG. It requires a divalent metal cation cofactor. Newly synthesized cardiolipins undergo remodeling, a process carried out by the enzyme tafazzin. A mutated tafazzin gene disrupts this post-synthetic remodeling and causes Barth syndrome (BTHS), an X-linked human disease (PMID: 16973164). BTHS patients seem to lack acyl specificity and consequently, many potential cardiolipin species can exist (PMID: 16226238).

## References
PMID 16678169, PMID 21173190, PMID 22409430, PMID 18238778, PMID 16460752, PMID 24549054, PMID 7772607, PMID 14702039, PMID 17974005